Biosynthesis of cofactors - Actinomyces oris
KEGG pathway aos01240
Organism: Actinomyces oris (Prokaryotes > Bacteria > Actinomycetota > Actinomyces)
The steps and any description are KEGG's general ones. This genome's genes are matched to them by orthology.
Class: Pathway map

## Pantothenate biosynthesis, valine/L-aspartate => pantothenate (module M00119, complete in this genome)
Step 1: L-Valine <=> 3-Methyl-2-oxobutanoic acid. L-Valine + 2-Oxoglutarate <=> 3-Methyl-2-oxobutanoic acid + L-Glutamate (R01214, EC 2.6.1.42). Catalysed by branched-chain amino acid aminotransferase: AXE84_00860.
Step 2: 3-Methyl-2-oxobutanoic acid => 2-Dehydropantoate. 5,10-Methylenetetrahydrofolate + 3-Methyl-2-oxobutanoic acid + H2O <=> Tetrahydrofolate + 2-Dehydropantoate (R01226, EC 2.1.2.11). Catalysed by 3-methyl-2-oxobutanoate hydroxymethyltransferase: AXE84_10375.
Step 3: 2-Dehydropantoate => (R)-Pantoate. (R)-Pantoate + NADP+ <=> 2-Dehydropantoate + NADPH + H+ (R02472, EC 1.1.1.169). Catalysed by 2-dehydropantoate 2-reductase: AXE84_09670.
Step 4: New starting compound: L-Aspartate => beta-Alanine. L-Aspartate <=> beta-Alanine + CO2 (R00489, EC 4.1.1.11). Catalysed by aspartate 1-decarboxylase: AXE84_02635.
Step 5: (R)-Pantoate + beta-Alanine => Pantothenate. ATP + (R)-Pantoate + beta-Alanine <=> AMP + Diphosphate + Pantothenate (R02473, EC 6.3.2.1). Catalysed by pantoate--beta-alanine ligase: AXE84_02640.

## Coenzyme A biosynthesis, pantothenate => CoA (module M00120, complete in this genome)
Step 1: Pantothenate => D-4'-Phosphopantothenate. ATP + Pantothenate <=> ADP + D-4'-Phosphopantothenate (R03018, EC 2.7.1.33). Catalysed by type I pantothenate kinase: AXE84_01940.
Step 2: D-4'-Phosphopantothenate => (R)-4'-Phosphopantothenoyl-L-cysteine. CTP + D-4'-Phosphopantothenate + L-Cysteine <=> CMP + Diphosphate + (R)-4'-Phosphopantothenoyl-L-cysteine (R04231, EC 6.3.2.5). Catalysed by phosphopantothenoylcysteine decarboxylase / phosphopantothenate---cysteine ligase: AXE84_10885.
Step 3: (R)-4'-Phosphopantothenoyl-L-cysteine => Pantetheine 4'-phosphate. (R)-4'-Phosphopantothenoyl-L-cysteine <=> Pantetheine 4'-phosphate + CO2 (R03269, EC 4.1.1.36). Catalysed by phosphopantothenoylcysteine decarboxylase / phosphopantothenate---cysteine ligase: AXE84_10885.
Step 4: Pantetheine 4'-phosphate => Dephospho-CoA. ATP + Pantetheine 4'-phosphate <=> Diphosphate + Dephospho-CoA (R03035, EC 2.7.7.3). Catalysed by pantetheine-phosphate adenylyltransferase: AXE84_00155.
Step 5: Dephospho-CoA => CoA. ATP + Dephospho-CoA <=> ADP + CoA (R00130, EC 2.7.1.24). Catalysed by dephospho-CoA kinase: AXE84_11380.

## Adenine ribonucleotide biosynthesis, IMP => ADP,ATP (module M00049, complete in this genome)
Step 1: IMP => N6-(1,2-Dicarboxyethyl)-AMP. GTP + IMP + L-Aspartate <=> GDP + Orthophosphate + N6-(1,2-Dicarboxyethyl)-AMP (R01135, EC 6.3.4.4). Catalysed by adenylosuccinate synthase: AXE84_03250.
Step 2: N6-(1,2-Dicarboxyethyl)-AMP => AMP. N6-(1,2-Dicarboxyethyl)-AMP <=> Fumarate + AMP (R01083, EC 4.3.2.2). Catalysed by adenylosuccinate lyase: AXE84_04435.
Step 3: AMP => ADP. ATP + AMP <=> 2 ADP (R00127, EC 2.7.4.3). Catalysed by adenylate kinase: AXE84_02040.
Step 4: ADP => ATP. ATP + NDP <=> ADP + Nucleoside triphosphate (R00331, EC 2.7.4.6). Catalysed by nucleoside-diphosphate kinase: AXE84_09145.

## C1-unit interconversion, prokaryotes (module M00140, complete in this genome)
Step 1: Tetrahydrofolate => 5,10-Methylenetetrahydrofolate. 5,10-Methylenetetrahydrofolate + Glycine + H2O <=> Tetrahydrofolate + L-Serine (R00945, EC 2.1.2.1). Catalysed by glycine hydroxymethyltransferase: AXE84_01315.
Step 2: 5,10-Methylenetetrahydrofolate <=> 5,10-Methenyltetrahydrofolate. 5,10-Methylenetetrahydrofolate + NADP+ <=> 5,10-Methenyltetrahydrofolate + NADPH (R01220, EC 1.5.1.5). Catalysed by methylenetetrahydrofolate dehydrogenase (NADP+) / methenyltetrahydrofolate cyclohydrolase: AXE84_01310.
Step 3: 5,10-Methenyltetrahydrofolate <=> 10-Formyltetrahydrofolate. 5,10-Methenyltetrahydrofolate + H2O <=> 10-Formyltetrahydrofolate + H+ (R01655, EC 3.5.4.9). Catalysed by methylenetetrahydrofolate dehydrogenase (NADP+) / methenyltetrahydrofolate cyclohydrolase: AXE84_01310.
Step 4: 10-Formyltetrahydrofolate => Tetrahydrofolate. Tetrahydrofolate + Formate + ATP <=> ADP + Orthophosphate + 10-Formyltetrahydrofolate (R00943, EC 6.3.4.3). Catalysed by formate--tetrahydrofolate ligase: AXE84_00360.

## Lipoic acid biosynthesis, plants and bacteria, octanoyl-ACP => dihydrolipoyl-E2/H (module M00881, complete in this genome)
Step 1: Octanoyl-[acp] => [Lipoyl-carrier protein E2]-N6-octanoyl-L-lysine. Octanoyl-[acp] + Lipoyl-carrier protein E2 <=> [Lipoyl-carrier protein E2]-N6-octanoyl-L-lysine + Acyl-carrier protein (R12427, EC 2.3.1.181). Catalysed by lipoyl(octanoyl) transferase: AXE84_10425.
Step 2: [Lipoyl-carrier protein E2]-N6-octanoyl-L-lysine => Enzyme N6-(dihydrolipoyl)lysine. [Lipoyl-carrier protein E2]-N6-octanoyl-L-lysine + [Fe-S] cluster scaffold protein carrying a [4Fe-4S]2+ cluster + 2 S-Adenosyl-L-methionine + 2 Reduced [2Fe-2S] ferredoxin + 8 H+ <=> Enzyme N6-(dihydrolipoyl)lysine + [Fe-S] cluster scaffold protein + 2 Hydrogen sulfide + 4 Fe2+ + 2 L-Methionine + 2 5'-Deoxyadenosine + 2 Oxidized [2Fe-2S] ferredoxin (R12423, EC 2.8.1.8). Catalysed by lipoyl synthase: AXE84_10420.
Step 3: From the substrate of step 1: Octanoyl-[acp] => [Glycine cleavage system H]-N6-octanoyl-L-lysine. Octanoyl-[acp] + Glycine cleavage system H <=> [Glycine cleavage system H]-N6-octanoyl-L-lysine + Acyl-carrier protein (R12428, EC 2.3.1.181). Catalysed by lipoyl(octanoyl) transferase: AXE84_10425.
Step 4: [Glycine cleavage system H]-N6-octanoyl-L-lysine => Dihydrolipoylprotein. [Glycine cleavage system H]-N6-octanoyl-L-lysine + [Fe-S] cluster scaffold protein carrying a [4Fe-4S]2+ cluster + 2 S-Adenosyl-L-methionine + 2 Reduced [2Fe-2S] ferredoxin + 8 H+ <=> Dihydrolipoylprotein + [Fe-S] cluster scaffold protein + 2 Hydrogen sulfide + 4 Fe2+ + 2 L-Methionine + 2 5'-Deoxyadenosine + 2 Oxidized [2Fe-2S] ferredoxin (R12424, EC 2.8.1.8). Catalysed by lipoyl synthase: AXE84_10420.

## Heme biosynthesis, plants and bacteria, glutamate => heme (module M00121, partly present)
Step 1: L-Glutamate => L-Glutamyl-tRNA(Glu). tRNA(Glu) + L-Glutamate + ATP <=> L-Glutamyl-tRNA(Glu) + Diphosphate + AMP (R05578, EC 6.1.1.17). Catalysed by glutamyl-tRNA synthetase: AXE84_00450.
Step 2: L-Glutamyl-tRNA(Glu) => (S)-4-Amino-5-oxopentanoate. L-Glutamyl-tRNA(Glu) + NADPH + H+ <=> (S)-4-Amino-5-oxopentanoate + tRNA(Glu) + NADP+ (R04109, EC 1.2.1.70). Catalysed by glutamyl-tRNA reductase: AXE84_03950.
Step 3: (S)-4-Amino-5-oxopentanoate => 5-Aminolevulinate. 5-Aminolevulinate <=> (S)-4-Amino-5-oxopentanoate (R02272, EC 5.4.3.8). Catalysed by glutamate-1-semialdehyde 2,1-aminomutase: AXE84_03980.
Step 4: 5-Aminolevulinate => Porphobilinogen. 2 5-Aminolevulinate <=> Porphobilinogen + 2 H2O (R00036, EC 4.2.1.24). Catalysed by porphobilinogen synthase: AXE84_03975.
Step 5: Porphobilinogen => Hydroxymethylbilane. 4 Porphobilinogen + H2O <=> Hydroxymethylbilane + 4 Ammonia (R00084, EC 2.5.1.61). Catalysed by hydroxymethylbilane synthase: AXE84_03965.
Step 6: Hydroxymethylbilane => Uroporphyrinogen III. Hydroxymethylbilane <=> Uroporphyrinogen III + H2O (R03165, EC 4.2.1.75). Catalysed by uroporphyrinogen-III synthase: AXE84_03970.
Step 7: Uroporphyrinogen III => Coproporphyrinogen III. Uroporphyrinogen III <=> Coproporphyrinogen III + 4 CO2 (R03197, EC 4.1.1.37). Catalysed by uroporphyrinogen decarboxylase: AXE84_03955.
Step 8: Coproporphyrinogen III => Protoporphyrinogen IX. Reaction R03220 or R06895. No gene is listed for this step.
Step 9: Protoporphyrinogen IX => Protoporphyrin. Protoporphyrinogen IX + 3 Oxygen <=> Protoporphyrin + 3 Hydrogen peroxide (R03222, EC 1.3.3.4). Catalysed by protoporphyrinogen/coproporphyrinogen III oxidase: AXE84_03960. Alternatively: Protoporphyrinogen IX + 3 Quinone <=> Protoporphyrin + 3 Hydroquinone (R09489, EC 1.3.5.3). Catalysed by menaquinone-dependent protoporphyrinogen oxidase: AXE84_09905.
Step 10: Protoporphyrin => Heme. Protoporphyrin + Fe2+ <=> Heme + 2 H+ (R00310, EC 4.98.1.1). Catalysed by protoporphyrin/coproporphyrin ferrochelatase: AXE84_03945, AXE84_12075.

## Riboflavin biosynthesis, plants and bacteria, GTP => riboflavin/FMN/FAD (module M00125, partly present)
Step 1: GTP => 2,5-Diamino-6-(5-phospho-D-ribosylamino)pyrimidin-4(3H)-one. GTP + 4 H2O <=> Formate + 2,5-Diamino-6-(5-phospho-D-ribosylamino)pyrimidin-4(3H)-one + 2 Orthophosphate (R00425, EC 3.5.4.25). Catalysed by 3,4-dihydroxy 2-butanone 4-phosphate synthase / GTP cyclohydrolase II: AXE84_12180.
Step 2: 2,5-Diamino-6-(5-phospho-D-ribosylamino)pyrimidin-4(3H)-one => 5-Amino-6-(5'-phosphoribosylamino)uracil. 2,5-Diamino-6-(5-phospho-D-ribosylamino)pyrimidin-4(3H)-one + H2O <=> 5-Amino-6-(5'-phosphoribosylamino)uracil + Ammonia (R03459, EC 3.5.4.26). Catalysed by diaminohydroxyphosphoribosylaminopyrimidine deaminase / 5-amino-6-(5-phosphoribosylamino)uracil reductase: AXE84_12170.
Step 3: 5-Amino-6-(5'-phosphoribosylamino)uracil => 5-Amino-6-(5'-phospho-D-ribitylamino)uracil. 5-Amino-6-(5'-phospho-D-ribitylamino)uracil + NADP+ <=> 5-Amino-6-(5'-phosphoribosylamino)uracil + NADPH + H+ (R03458, EC 1.1.1.193). Catalysed by diaminohydroxyphosphoribosylaminopyrimidine deaminase / 5-amino-6-(5-phosphoribosylamino)uracil reductase: AXE84_12170.
Step 4: 5-Amino-6-(5'-phospho-D-ribitylamino)uracil => 5-Amino-6-(1-D-ribitylamino)uracil. Reaction R07280. No gene is listed for this step.
Step 5: New starting compound: D-Ribulose 5-phosphate => L-3,4-Dihydroxybutan-2-one 4-phosphate. D-Ribulose 5-phosphate <=> L-3,4-Dihydroxybutan-2-one 4-phosphate + Formate (R07281, EC 4.1.99.12). Catalysed by 3,4-dihydroxy 2-butanone 4-phosphate synthase / GTP cyclohydrolase II: AXE84_12180.
Step 6: 5-Amino-6-(1-D-ribitylamino)uracil + L-3,4-Dihydroxybutan-2-one 4-phosphate => 6,7-Dimethyl-8-(D-ribityl)lumazine. 5-Amino-6-(1-D-ribitylamino)uracil + L-3,4-Dihydroxybutan-2-one 4-phosphate <=> 6,7-Dimethyl-8-(D-ribityl)lumazine + 2 H2O + Orthophosphate (R04457, EC 2.5.1.78). Catalysed by 6,7-dimethyl-8-ribityllumazine synthase: AXE84_12185.
Step 7: 6,7-Dimethyl-8-(D-ribityl)lumazine => Riboflavin. 2 6,7-Dimethyl-8-(D-ribityl)lumazine <=> Riboflavin + 5-Amino-6-(1-D-ribitylamino)uracil (R00066, EC 2.5.1.9). Catalysed by riboflavin synthase: AXE84_12175.
Step 8: Riboflavin => FMN. ATP + Riboflavin <=> ADP + FMN (R00549, EC 2.7.1.26). Catalysed by riboflavin kinase / FMN adenylyltransferase: AXE84_09485.
Step 9: FMN => FAD. ATP + FMN <=> Diphosphate + FAD (R00161, EC 2.7.7.2). Catalysed by riboflavin kinase / FMN adenylyltransferase: AXE84_09485.

## Heme biosynthesis, bacteria, glutamyl-tRNA => coproporphyrin III => heme (module M00926, partly present)
Step 1: L-Glutamyl-tRNA(Glu) => (S)-4-Amino-5-oxopentanoate. Reaction R04109 (AXE84_03950), as in step 2 of module M00121.
Step 2: (S)-4-Amino-5-oxopentanoate => 5-Aminolevulinate. Reaction R02272 (AXE84_03980), as in step 3 of module M00121.
Step 3: 5-Aminolevulinate => Porphobilinogen. Reaction R00036 (AXE84_03975), as in step 4 of module M00121.
Step 4: Porphobilinogen => Hydroxymethylbilane. Reaction R00084 (AXE84_03965), as in step 5 of module M00121.
Step 5: Hydroxymethylbilane => Uroporphyrinogen III. Reaction R03165 (AXE84_03970), as in step 6 of module M00121.
Step 6: Uroporphyrinogen III => Coproporphyrinogen III. Reaction R03197 (AXE84_03955), as in step 7 of module M00121.
Step 7: Coproporphyrinogen III => Coproporphyrin III. Coproporphyrinogen III + 3 Oxygen <=> Coproporphyrin III + 3 Hydrogen peroxide (R04178, EC 1.3.3.15). Catalysed by protoporphyrinogen/coproporphyrinogen III oxidase: AXE84_03960.
Step 8: Coproporphyrin III => Fe-coproporphyrin III. Fe-coproporphyrin III + 2 H+ <=> Coproporphyrin III + Fe2+ (R11329, EC 4.99.1.9). Catalysed by protoporphyrin/coproporphyrin ferrochelatase: AXE84_03945, AXE84_12075.
Step 9: Fe-coproporphyrin III => Heme. Reaction R11522. No gene is listed for this step.

## Menaquinone biosynthesis, chorismate (+ polyprenyl-PP) => menaquinol (module M00116, partly present)
Step 1: Chorismate <=> Isochorismate (R01717, EC 5.4.4.2). Catalysed by menaquinone-specific isochorismate synthase: AXE84_07400.
Step 2: Isochorismate => 2-Succinyl-5-enolpyruvyl-6-hydroxy-3-cyclohexene-1-carboxylate. Isochorismate + 2-Oxoglutarate <=> 2-Succinyl-5-enolpyruvyl-6-hydroxy-3-cyclohexene-1-carboxylate + CO2 (R08165, EC 2.2.1.9). Catalysed by 2-succinyl-5-enolpyruvyl-6-hydroxy-3-cyclohexene-1-carboxylate synthase: AXE84_07390.
Step 3: 2-Succinyl-5-enolpyruvyl-6-hydroxy-3-cyclohexene-1-carboxylate => (1R,6R)-6-Hydroxy-2-succinylcyclohexa-2,4-diene-1-carboxylate. Reaction R08166. No gene is listed for this step.
Step 4: (1R,6R)-6-Hydroxy-2-succinylcyclohexa-2,4-diene-1-carboxylate => 2-Succinylbenzoate. 2-Succinylbenzoate + H2O <=> (1R,6R)-6-Hydroxy-2-succinylcyclohexa-2,4-diene-1-carboxylate (R04031, EC 4.2.1.113). Catalysed by o-succinylbenzoate synthase: AXE84_07385.
Step 5: 2-Succinylbenzoate => 2-Succinylbenzoyl-CoA. ATP + 2-Succinylbenzoate + CoA <=> AMP + Diphosphate + 2-Succinylbenzoyl-CoA (R04030, EC 6.2.1.26). Catalysed by o-succinylbenzoate---CoA ligase: AXE84_07245.
Step 6: 2-Succinylbenzoyl-CoA => 1,4-Dihydroxy-2-naphthoyl-CoA. 2-Succinylbenzoyl-CoA <=> 1,4-Dihydroxy-2-naphthoyl-CoA + H2O (R07263, EC 4.1.3.36). Catalysed by naphthoate synthase: AXE84_07290.
Step 7: 1,4-Dihydroxy-2-naphthoyl-CoA => 1,4-Dihydroxy-2-naphthoate. Reaction R07262. No gene is listed for this step.
Step 8: 1,4-Dihydroxy-2-naphthoate + all-trans-Polyprenyl diphosphate => Demethylmenaquinol. all-trans-Polyprenyl diphosphate + 1,4-Dihydroxy-2-naphthoate <=> Demethylmenaquinol + Diphosphate + CO2 (R10757, EC 2.5.1.74). Catalysed by 1,4-dihydroxy-2-naphthoate polyprenyltransferase: AXE84_07260.
Step 9: Demethylmenaquinol => Menaquinol. Demethylmenaquinol + S-Adenosyl-L-methionine <=> Menaquinol + S-Adenosyl-L-homocysteine (R09736, EC 2.1.1.163). Catalysed by demethylmenaquinone methyltransferase / 2-methoxy-6-polyprenyl-1,4-benzoquinol methylase: AXE84_07405.

## De novo pyrimidine biosynthesis, glutamine (+ PRPP) => UMP (module M00051, partly present)
Step 1: L-Glutamine => Carbamoyl phosphate. 2 ATP + L-Glutamine + HCO3- + H2O <=> 2 ADP + Orthophosphate + L-Glutamate + Carbamoyl phosphate (R00575, EC 6.3.5.5). Catalysed by carbamoyl-phosphate synthase large subunit: carB (AXE84_10860); carbamoyl-phosphate synthase small subunit: AXE84_10855.
Step 2: Carbamoyl phosphate => N-Carbamoyl-L-aspartate. Carbamoyl phosphate + L-Aspartate <=> Orthophosphate + N-Carbamoyl-L-aspartate (R01397, EC 2.1.3.2). Catalysed by aspartate carbamoyltransferase catalytic subunit: AXE84_10845.
Step 3: N-Carbamoyl-L-aspartate => (S)-Dihydroorotate. (S)-Dihydroorotate + H2O <=> N-Carbamoyl-L-aspartate (R01993, EC 3.5.2.3). Catalysed by dihydroorotase: AXE84_10850.
Step 4: (S)-Dihydroorotate => Orotate. (S)-Dihydroorotate + Quinone <=> Orotate + Hydroquinone (R01868, EC 1.3.5.2). Catalysed by dihydroorotate dehydrogenase: AXE84_10180.
Step 5: Orotate + 5-Phospho-alpha-D-ribose 1-diphosphate => Orotidine 5'-phosphate. Orotidine 5'-phosphate + Diphosphate <=> Orotate + 5-Phospho-alpha-D-ribose 1-diphosphate (R01870, EC 2.4.2.10). Catalysed by orotate phosphoribosyltransferase: AXE84_03290.
Step 6: Orotidine 5'-phosphate => UMP. Orotidine 5'-phosphate <=> UMP + CO2 (R00965, EC 4.1.1.23). Catalysed by orotidine-5'-phosphate decarboxylase: AXE84_10865.

## Molybdenum cofactor biosynthesis, GTP => molybdenum cofactor (module M00880, partly present)
Step 1: GTP => (8S)-3',8-Cyclo-7,8-dihydroguanosine 5'-triphosphate. GTP + S-Adenosyl-L-methionine + Reduced acceptor <=> (8S)-3',8-Cyclo-7,8-dihydroguanosine 5'-triphosphate + 5'-Deoxyadenosine + L-Methionine + Acceptor (R09394, EC 4.1.99.22). Catalysed by GTP 3',8-cyclase: AXE84_08220.
Step 2: (8S)-3',8-Cyclo-7,8-dihydroguanosine 5'-triphosphate => Precursor Z. (8S)-3',8-Cyclo-7,8-dihydroguanosine 5'-triphosphate + H2O <=> Precursor Z + Diphosphate (R11372, EC 4.6.1.17). Catalysed by cyclic pyranopterin monophosphate synthase: AXE84_08200.
Step 3: Precursor Z => Molybdopterin. Precursor Z + 2 Thiocarboxy-[sulfur-carrier protein] <=> Molybdopterin + 2 Sulfur-carrier protein (R09395, EC 2.8.1.12). Catalysed by molybdopterin synthase catalytic subunit: AXE84_08210.
Step 4: Molybdopterin => Adenylated molybdopterin. Reaction R09726. No gene is listed for this step.
Step 5: Adenylated molybdopterin => Molybdoenzyme molybdenum cofactor. Adenylated molybdopterin + Molybdate <=> Molybdoenzyme molybdenum cofactor + AMP + H2O (R09735, EC 2.10.1.1). Catalysed by molybdopterin molybdotransferase: AXE84_06205.

## Pyrimidine ribonucleotide biosynthesis, UMP => UDP/UTP,CDP/CTP (module M00052, partly present)
Step 1: UMP <=> UDP. ATP + UMP <=> ADP + UDP (R00158, EC 2.7.4.22). Catalysed by uridylate kinase: pyrH (AXE84_09325).
Step 2: UDP <=> UTP. ATP + UDP <=> ADP + UTP (R00156, EC 2.7.4.6). Catalysed by nucleoside-diphosphate kinase: AXE84_09145.
Step 3: UTP => CTP. Reaction R00571 or R00573. No gene is listed for this step.
Step 4: CTP <=> CDP. ATP + CDP <=> ADP + CTP (R00570, EC 2.7.4.6). Catalysed by nucleoside-diphosphate kinase: AXE84_09145.

## Further reactions
- Uroporphyrinogen III => Precorrin 2. 2 S-Adenosyl-L-methionine + Uroporphyrinogen III <=> 2 S-Adenosyl-L-homocysteine + Precorrin 2 (R03194, EC 2.1.1.107). Catalysed by uroporphyrin-III C-methyltransferase: AXE84_09020.
- Malonyl-[acp] methyl ester => 3-Ketoglutaryl-[acp] methyl ester. Malonyl-[acp] methyl ester + Malonyl-[acyl-carrier protein] <=> 3-Ketoglutaryl-[acp] methyl ester + CO2 + Acyl-carrier protein (R10115, EC 2.3.1.179). Catalysed by 3-oxoacyl-[acyl-carrier-protein] synthase II: AXE84_10265.
- 3-Ketoglutaryl-[acp] methyl ester => 3-Hydroxyglutaryl-[acp] methyl ester. 3-Ketoglutaryl-[acp] methyl ester + NADPH + H+ <=> 3-Hydroxyglutaryl-[acp] methyl ester + NADP+ (R10116, EC 1.1.1.100). Catalysed by 3-oxoacyl-[acyl-carrier protein] reductase: AXE84_03815, AXE84_11915.
- Glutaryl-[acp] methyl ester => 3-Ketopimeloyl-[acp] methyl ester. Glutaryl-[acp] methyl ester + Malonyl-[acyl-carrier protein] <=> 3-Ketopimeloyl-[acp] methyl ester + CO2 + Acyl-carrier protein (R10119, EC 2.3.1.179). Catalysed by 3-oxoacyl-[acyl-carrier-protein] synthase II: AXE84_10265.
- 3-Ketopimeloyl-[acp] methyl ester => 3-Hydroxypimeloyl-[acp] methyl ester. 3-Ketopimeloyl-[acp] methyl ester + NADPH + H+ <=> 3-Hydroxypimeloyl-[acp] methyl ester + NADP+ (R10120, EC 1.1.1.100). Catalysed by 3-oxoacyl-[acyl-carrier protein] reductase: AXE84_03815, AXE84_11915.
- Thiamin monophosphate => Thiamin diphosphate. ATP + Thiamin monophosphate <=> ADP + Thiamin diphosphate (R00617, EC 2.7.4.16). Catalysed by thiamine-monophosphate kinase: AXE84_00210.
- 2-Methoxy-6-all-trans-polyprenyl-1,4-benzoquinol => 5-Methoxy-2-methyl-3-(all-trans-polyprenyl)benzene-1,4-diol. S-Adenosyl-L-methionine + 2-Methoxy-6-all-trans-polyprenyl-1,4-benzoquinol <=> S-Adenosyl-L-homocysteine + 5-Methoxy-2-methyl-3-(all-trans-polyprenyl)benzene-1,4-diol (R09737, EC 2.1.1.201). Catalysed by demethylmenaquinone methyltransferase / 2-methoxy-6-polyprenyl-1,4-benzoquinol methylase: AXE84_07405.
- Nicotinate D-ribonucleotide => Deamino-NAD+. ATP + Nicotinate D-ribonucleotide <=> Diphosphate + Deamino-NAD+ (R03005, EC 2.7.7.18). Catalysed by nicotinate-nucleotide adenylyltransferase: AXE84_00010.
- Deamino-NAD+ => NAD+. ATP + Deamino-NAD+ + L-Glutamine + H2O <=> AMP + Diphosphate + NAD+ + L-Glutamate (R00257, EC 6.3.5.1). Catalysed by NAD+ synthase (glutamine-hydrolysing): nadE (AXE84_05885).
- D-Fructose 6-phosphate => D-Mannose 6-phosphate. D-Mannose 6-phosphate <=> D-Fructose 6-phosphate (R00772, EC 5.3.1.8). Catalysed by mannose-6-phosphate isomerase: AXE84_07845.
- 6-(Hydroxymethyl)-7,8-dihydropterin => Dihydropteroate. 6-(Hydroxymethyl)-7,8-dihydropterin + 4-Aminobenzoate <=> Dihydropteroate + H2O (R03066, EC 2.5.1.15). Catalysed by dihydropteroate synthase: AXE84_02670.
- 6-Hydroxymethyl-7,8-dihydropterin diphosphate => Dihydropteroate. 6-Hydroxymethyl-7,8-dihydropterin diphosphate + 4-Aminobenzoate <=> Diphosphate + Dihydropteroate (R03067, EC 2.5.1.15). Catalysed by dihydropteroate synthase: AXE84_02670.
- Dihydropteroate => Dihydrofolate. ATP + Dihydropteroate + L-Glutamate <=> ADP + Orthophosphate + Dihydrofolate (R02237, EC 6.3.2.12, 6.3.2.17). Catalysed by dihydrofolate synthase / folylpolyglutamate synthase: AXE84_09135.
- Dihydrofolate <=> Tetrahydrofolate. Tetrahydrofolate + NAD+ <=> Dihydrofolate + NADH + H+ (R00936, EC 1.5.1.3). Catalysed by dihydrofolate reductase: AXE84_01000.
- Dihydrofolate <=> Tetrahydrofolate. Tetrahydrofolate + NADP+ <=> Dihydrofolate + NADPH + H+ (R00939, EC 1.5.1.3). Catalysed by dihydrofolate reductase: AXE84_01000.
- D-Glucose 1-phosphate => UDP-glucose. UTP + D-Glucose 1-phosphate <=> Diphosphate + UDP-glucose (R00289, EC 2.7.7.9). Catalysed by UTP--glucose-1-phosphate uridylyltransferase: AXE84_11345.
- UDP-glucose => UDP-glucuronate. UDP-glucose + H2O + 2 NAD+ <=> UDP-glucuronate + 2 NADH + 2 H+ (R00286, EC 1.1.1.22). Catalysed by UDPglucose 6-dehydrogenase: AXE84_00055, AXE84_09130.
- 2-Oxo-3-hydroxy-4-phosphobutanoate <=> O-Phospho-4-hydroxy-L-threonine. O-Phospho-4-hydroxy-L-threonine + 2-Oxoglutarate <=> 2-Oxo-3-hydroxy-4-phosphobutanoate + L-Glutamate (R05085, EC 2.6.1.52). Catalysed by phosphoserine aminotransferase: AXE84_05155.
- D-Ribose 5-phosphate + D-Glyceraldehyde 3-phosphate + L-Glutamine => Pyridoxal phosphate. D-Ribose 5-phosphate + D-Glyceraldehyde 3-phosphate + L-Glutamine <=> Pyridoxal phosphate + L-Glutamate + 3 H2O + Orthophosphate (R10089, EC 4.3.3.6). Catalysed by pyridoxal 5'-phosphate synthase pdxS subunit: AXE84_10580; pyridoxal 5'-phosphate synthase pdxT subunit: AXE84_10590.
- Phylloquinone => Phylloquinol. Phylloquinone + NADH + H+ <=> Phylloquinol + NAD+ (R03816, EC 1.6.5.2). Catalysed by NAD(P)H dehydrogenase (quinone): AXE84_04300.
- GTP => 7,8-Dihydroneopterin 3'-triphosphate. GTP + H2O <=> 7,8-Dihydroneopterin 3'-triphosphate + Formate (R00424, EC 3.5.4.16). Catalysed by GTP cyclohydrolase IA: AXE84_02725.
- Menaquinone => Menaquinol. Menaquinone + H+ + NADH <=> Menaquinol + NAD+ (R02964, EC 1.6.5.2). Catalysed by NAD(P)H dehydrogenase (quinone): AXE84_04300.
- NAD+ => NADP+. ATP + NAD+ <=> ADP + NADP+ (R00104, EC 2.7.1.23). Catalysed by NAD+ kinase: AXE84_10015.
- Dihydrofolate <=> Folate. Dihydrofolate + NAD+ <=> Folate + NADH + H+ (R02235, EC 1.5.1.3). Catalysed by dihydrofolate reductase: AXE84_01000.
- Folate => Tetrahydrofolate. Tetrahydrofolate + 2 NAD+ <=> Folate + 2 NADH + 2 H+ (R00937, EC 1.5.1.3). Catalysed by dihydrofolate reductase: AXE84_01000.
- Tetrahydrofolate <=> THF-L-glutamate. ATP + Tetrahydrofolate + L-Glutamate <=> ADP + Orthophosphate + THF-L-glutamate (R00942, EC 6.3.2.17). Catalysed by dihydrofolate synthase / folylpolyglutamate synthase: AXE84_09135.
- Folate => Tetrahydrofolate. Tetrahydrofolate + 2 NADP+ <=> Folate + 2 NADPH + 2 H+ (R00940, EC 1.5.1.3). Catalysed by dihydrofolate reductase: AXE84_01000.
- Dihydrofolate <=> Folate. Dihydrofolate + NADP+ <=> Folate + NADPH + H+ (R02236, EC 1.5.1.3). Catalysed by dihydrofolate reductase: AXE84_01000.
- Enzyme N6-(dihydrolipoyl)lysine <=> Enzyme N6-(lipoyl)lysine. Enzyme N6-(dihydrolipoyl)lysine + NAD+ <=> Enzyme N6-(lipoyl)lysine + NADH + H+ (R07618, EC 1.8.1.4). Catalysed by dihydrolipoyl dehydrogenase: AXE84_10455.
- Pyridoxal <=> Pyridoxal phosphate. ATP + Pyridoxal <=> ADP + Pyridoxal phosphate (R00174, EC 2.7.1.35). Catalysed by pyridoxine kinase: AXE84_04840.
- L-Methionine => S-Adenosyl-L-methionine. Orthophosphate + Diphosphate + S-Adenosyl-L-methionine <=> ATP + L-Methionine + H2O (R00177, EC 2.5.1.6). Catalysed by S-adenosylmethionine synthetase: AXE84_10890.
- Nicotinamide => Nicotinate. Nicotinamide + H2O <=> Nicotinate + Ammonia (R01268, EC 3.5.1.19). Catalysed by nicotinamidase/pyrazinamidase: AXE84_06295.
- Nicotinate => Nicotinate D-ribonucleotide. Nicotinate D-ribonucleotide + Diphosphate + ADP + Orthophosphate <=> Nicotinate + 5-Phospho-alpha-D-ribose 1-diphosphate + ATP + H2O + H+ (R01724, EC 6.3.4.21). Catalysed by nicotinate phosphoribosyltransferase: AXE84_00605.
- Pyridoxine <=> Pyridoxine phosphate. ATP + Pyridoxine <=> ADP + Pyridoxine phosphate (R01909, EC 2.7.1.35). Catalysed by pyridoxine kinase: AXE84_04840.
- L-Cysteine => [Enzyme]-S-sulfanylcysteine. [Enzyme]-cysteine + L-Cysteine <=> [Enzyme]-S-sulfanylcysteine + L-Alanine (R07460, EC 2.8.1.7). Catalysed by cysteine desulfurase: AXE84_08615.
- 7,8-Dihydrobiopterin => Tetrahydrobiopterin. Tetrahydrobiopterin + NADP+ <=> 7,8-Dihydrobiopterin + NADPH + H+ (R11765, EC 1.5.1.3). Catalysed by dihydrofolate reductase: AXE84_01000.
- THF-polyglutamate <=> THF-polyglutamate. ATP + THF-polyglutamate(n) + L-Glutamate <=> ADP + Orthophosphate + THF-polyglutamate(n+1) (R04241, EC 6.3.2.17). Catalysed by dihydrofolate synthase / folylpolyglutamate synthase: AXE84_09135.

## Modules complete in this genome
- Adenine ribonucleotide biosynthesis, IMP => ADP,ATP (M00049)
- C1-unit interconversion, prokaryotes (M00140)
- Pantothenate biosynthesis, valine/L-aspartate => pantothenate (M00119)
- Coenzyme A biosynthesis, pantothenate => CoA (M00120)
- Lipoic acid biosynthesis, plants and bacteria, octanoyl-ACP => dihydrolipoyl-E2/H (M00881)
- Pyridoxal phosphate biosynthesis, R5P + glyceraldehyde-3P + glutamine => pyridoxal-P (M00916)
